One subsystem of SRR9219868.asm1 (Gibbons-Lab/2021_microbiome_course_data), a genome-scale metabolic model of an organism or community that the file does not name: 4 reactions and 5 genes.
The model file names no subsystems; reactions are grouped by the subsystem or pathway that their identifiers have in BiGG, VMH, KEGG or MetaCyc, so a group may be only a fragment of its pathway.

reaction | equation | compartment | EC | gene rule | PMID
Adenosine 5'-phosphosulfate reductase; | Adenosine 5'-phosphosulfate + Reduced thioredoxin → AMP + 2 H+ + Sulfite + Oxidized thioredoxin | cytosol | 1.8.4.10 | k141_110_16 or k141_246_16 or k141_280_63 | -
Adenosine 5  phosphosulfate reductase | Adenosine 5'-phosphosulfate + Glutaredoxin (reduced) → AMP + Glutaredoxin (oxidized) + 2 H+ + Sulfite | cytosol | - | k141_273_53 | -
FMNH2 dependent monooxygenase  pentanesulfonate | Reduced FMN + O2 + Pentanesulfonate → FMN C17H19N4O9P + H2O + H+ + Pentanal + Sulfite | cytosol | - | k141_153_27 | -
FMNH2 dependent monooxygenase | Reduced FMN + O2 + Taurine → Aminoacetaldehyde + FMN C17H19N4O9P + H2O + H+ + Sulfite | cytosol | - | k141_153_27 | -

Genes: k141_110_16, k141_246_16, k141_280_63, k141_273_53, k141_153_27

Subsystem: Sulfur metabolism